One subsystem of AGORA2 Bifidobacterium dentium ATCC 27679, a genome-scale metabolic model of Bifidobacterium dentium ATCC 27679, version 2.01: 51 reactions and 27 genes.

1. R07384
   CMP + 2 H+ + Plasmenylethanolamine ⇌ 1-Alkenyl-2-acylglycerol + CDP-ethanolamine(1-)  (cytosol)
   Genes: HMPREF0168_RS01750 or WP_003841362.1

2. CDP-glycerol polyglycerophosphate glycerophosphotransferase
   N-Acetyl-beta-D-mannosaminyl-1,4-N-acetyl-D- glucosaminyldiphosphoundecaprenol + 45 CDPglycerol ⇌ 45 CMP + 45 H+ + Prenol-45n teichoic acid  (cytosol)

3. D-alanine-polyphosphoribitol ligase
   45 D-alanine + 45 ATP + Prenol-45n teichoic acid → 45 AMP + 45 H2O + 45 Diphosphate + Prenol-45n teichoic acid-alanine substituted  (cytosol)

4. Teichoic acid D-alanine substituted export
   Peptidoglycan polymer (n-1 subunits) + Prenol-45n teichoic acid-alanine substituted ⇌ glycerol teichoic acid (n=45), linked, D-ala substituted + Undecaprenyl phosphate  (cytosol)
   Genes: (HMPREF0168_RS10460 or HMPREF0168_RS02060) and unknown gene

5. UDP-N-acetylglucosamine:undecaprenylphosphate N-acetylglucosamine -1-phosphate transferase, EC 2.7.8.33
   UDP-N-acetyl-alpha-D-glucosamine(2-) + Undecaprenyl phosphate → UMP + Undecaprenyl diphospho N-acetyl-glucosamine  (cytosol)
   Genes: HMPREF0168_RS06480

6. Minor teichoic acid synthesis (n=30)
   H2O + 30 UDP-N-acetyl-D-galactosamine(2-) + 30 UDPglucose ⇌ minor teichoic acid (acetylgalactosamine glucose phosphate, n=30) + 30 UDP + 30 UMP  (cytosol)

7. phospho-N-acetylmuramoyl-pentapeptide-transferase (gamma-glutamate), EC 2.7.8.13
   UDP-N-acetylmuramoyl-L-alanyl-gamma-D-glutamyl-L-lysyl-D-alanyl-D-alanine + Undecaprenyl phosphate → Undecaprenyl-diphospho-N-acetylmuramoyl-L-alanyl-gamma-D-glutamyl-L-lysyl-D-alanyl-D-alanine + UMP  (cytosol)
   Genes: HMPREF0168_RS01750 or WP_003841362.1

8. UDP-N-acetylglucosamine-N-acetylmuramyl-(pentapeptide)pyrophosphoryl-undecaprenol N-acetylglucosamine transferase, EC 2.4.1.227
   Undecaprenyl-diphospho-N-acetylmuramoyl-L-alanyl-gamma-D-glutamyl-L-lysyl-D-alanyl-D-alanine + UDP-N-acetyl-alpha-D-glucosamine(2-) → H+ + Undecaprenyl-diphospho-N-acetylmuramoyl-(N-acetylglucosamine)-L-alanyl-gamma-D-glutamyl-L-lysyl-D-alanyl-D-alanine + UDP  (cytosol)
   Genes: HMPREF0168_RS01765 or WP_003841367.1

9. glutamine synthetase (uaaGgla), EC 6.3.1.2
   ATP + Ammonium + Undecaprenyl-diphospho-N-acetylmuramoyl-(N-acetylglucosamine)-L-alanyl-gamma-D-glutamyl-L-lysyl-D-alanyl-D-alanine → ADP + H+ + phosphate + Undecaprenyl-diphospho-N-acetylmuramoyl-(N-acetylglucosamine)-L-alanyl-D-isoglutaminyl-L-lysyl-D-alanyl-D-alanine  (cytosol)
   Genes: HMPREF0168_RS02660 or HMPREF0168_RS01655

10. phospho-N-acetylmuramoyl-pentapeptide-transferase (meso-2,6-diaminopimelate), EC 2.7.8.13
   Undecaprenyl phosphate + UDP-N-acetylmuramoyl-L-alanyl-D-glutamyl-meso-2,6-diaminopimeloyl-D-alanyl-D-alanine → Undecaprenyl-diphospho-N-acetylmuramoyl-L-alanyl-D-glutamyl-meso-2,6-diaminopimeloyl-D-alanyl-D-alanine + UMP  (cytosol)
   Genes: WP_003841362.1 or HMPREF0168_RS01750

11. UDP-N-acetylglucosamine-N-acetylmuramyl-(pentapeptide)pyrophosphoryl-undecaprenol N-acetylglucosamine transferase, EC 2.4.1.227
   UDP-N-acetyl-alpha-D-glucosamine(2-) + Undecaprenyl-diphospho-N-acetylmuramoyl-L-alanyl-D-glutamyl-meso-2,6-diaminopimeloyl-D-alanyl-D-alanine → H+ + Undecaprenyl-diphospho-N-acetylmuramoyl-(N-acetylglucosamine)-L-ala-D-glu-meso-2,6-diaminopimeloyl-D-ala-D-ala + UDP  (cytosol)
   Genes: WP_003841367.1 or HMPREF0168_RS01765

12. glutamine synthetase (uaagmda), EC 6.3.1.2
   ATP + Ammonium + Undecaprenyl-diphospho-N-acetylmuramoyl-(N-acetylglucosamine)-L-ala-D-glu-meso-2,6-diaminopimeloyl-D-ala-D-ala → ADP + H+ + phosphate + Undecaprenyl-diphospho-N-acetylmuramoyl-(N-acetylglucosamine)-L-alanyl-D-glutaminyl-meso-2,6-diaminopimeloyl-D-alanyl-D-alanine  (cytosol)
   Genes: HMPREF0168_RS01655 or HMPREF0168_RS02660

13. Peptidoglycan subunit synthesis
   Peptidoglycan polymer (n-1 subunits) + H+ + Undecaprenyl-diphospho-N-acetylmuramoyl-(N-acetylglucosamine)-L-ala-D-glu-meso-2,6-diaminopimeloyl-D-ala-D-ala → Peptidoglycan polymer (n subunits) + CO2 + Undecaprenyl diphosphate  (cytosol)
   Genes: HMPREF0168_RS00605 or HMPREF0168_RS08185

14. undecaprenyl-diphosphatase, EC 3.6.1.27
   H2O + Undecaprenyl diphosphate → H+ + phosphate + Undecaprenyl phosphate  (cytosol)
   Genes: HMPREF0168_RS03325

15. Teichoic acid glucose substituted export
   Peptidoglycan polymer (n-1 subunits) + Prenol-45n teichoic acid-glucose substituted ⇌ glycerol teichoic acid (n=45), linked, glucose substituted + Undecaprenyl phosphate  (cytosol)
   Genes: unknown gene and (HMPREF0168_RS10460 or HMPREF0168_RS02060)

16. Teichoic acid unsubstituted export
   Peptidoglycan polymer (n-1 subunits) + Prenol-45n teichoic acid ⇌ glycerol teichoic acid (n=45), linked, unsubstituted + Undecaprenyl phosphate  (cytosol)
   Genes: unknown gene and (HMPREF0168_RS02060 or HMPREF0168_RS10460)

17. Polyglycerol-phosphate alpha-glucosyltransferase
   Prenol-45n teichoic acid + 45 UDPglucose ⇌ 45 H+ + Prenol-45n teichoic acid-glucose substituted + 45 UDP  (cytosol)

18. Ethanolamine ammonia-lyase, EC 4.3.1.7
   Ethanolamine → Acetaldehyde + Ammonium  (cytosol)
   Genes: WP_034255853.1 or HMPREF0168_RS05890

19. glucosamine-1-phosphate N-acetyltransferase, EC 2.3.1.157
   Acetyl-CoA + D-Glucosamine 1-phosphate → N-Acetyl-D-glucosamine 1-phosphate + CoA + H+  (cytosol)
   Genes: 871562.3.1457_5_4.peg

20. glutamine synthetase (uaaAgld), EC 6.3.1.2
   ATP + Ammonium + Undecaprenyl-diphospho-N-acetylmuramoyl-(N-acetylglucosamine)-L-alanyl-D-glutamyl-L-lysyl-D-alanyl-D-alanine → ADP + H+ + phosphate + Undecaprenyl-diphospho-N-acetylmuramoyl-(N-acetylglucosamine)-L-alanyl-D-glutaminyl-L-lysyl-D-alanyl-D-alanine  (cytosol)
   Genes: HMPREF0168_RS01655 or HMPREF0168_RS02660

21. isoheptadecanoyl-UDP-glucosyltransferase (monoglucosyl)
   1,2-Diisoheptadecanoyl-sn-glycerol + UDPglucose ⇌ H+ + Monoglucosyl-1,2 diisoheptadecanoylglycerol + UDP  (cytosol)

22. isoheptadecanoyl-UDP-glucosyltransferase (diglucosyl)
   Monoglucosyl-1,2 diisoheptadecanoylglycerol + UDPglucose ⇌ Diglucosyl-1,2 diisoheptadecanoylglycerol + H+ + UDP  (cytosol)

23. isoheptadecanoyl-lipoteichoic acid synthesis (n=24), linked, unsubstituted, EC 2.7.8.12
   24 CDPglycerol + Diglucosyl-1,2 diisoheptadecanoylglycerol ⇌ 24 CMP + 24 H+ + Isoheptadecanoyllipoteichoic acid (n=24), linked, unsubstituted  (cytosol)

24. Isoheptadecanoyl-lipoteichoic acid synthesis n=24 linked glucose substituted
   Isoheptadecanoyllipoteichoic acid (n=24), linked, unsubstituted + 24 UDPglucose ⇌ 24 H+ + Isoheptadecanoyllipoteichoic acid (n=24), linked, glucose substituted + 24 UDP  (cytosol)

25. Isoheptadecanoyl-lipoteichoic acid synthesis n=24 unlinked D-alanine substituted
   24 D-alanine + 24 ATP + Isoheptadecanoyllipoteichoic acid (n=24), linked, unsubstituted → 24 AMP + 24 H2O + Isoheptadecanoyllipoteichoic acid (n=24), linked, D-alanine substituted + 24 Diphosphate  (cytosol)

26. isoheptadecanoyl-lipoteichoic acid synthesis (n=24), linked, N-acetylglucosamine substituted, EC 2.7.8.-
   Isoheptadecanoyllipoteichoic acid (n=24), linked, unsubstituted + 24 UDP-N-acetyl-alpha-D-glucosamine(2-) ⇌ 24 H+ + Isoheptadecanoyllipoteichoic acid (n=24), linked, N-acetyl-D-glucosamine + 24 UDP  (cytosol)
   Genes: HMPREF0168_RS06480

27. phosphoglucosamine mutase, EC 5.4.2.10
   D-Glucosamine 1-phosphate ⇌ D-Glucosamine 6-phosphate  (cytosol)
   Genes: 871562.3.1049_3.peg

28. Stearoyl-UDP-glucosyltransferase monoglucosyl
   1,2-Diacyl-sn-glycerol (dioctadecanoyl, n-C18:0) + UDPglucose → H+ + Monoglucosyl-1,2 distearoylglycerol + UDP  (cytosol)

29. Stearoyl-UDP-glucosyltransferase diglucosyl
   Monoglucosyl-1,2 distearoylglycerol + UDPglucose → Diglucosyl-1,2 distearoylglycerol + H+ + UDP  (cytosol)

30. stearoyl-lipoteichoic acid synthesis (n=24), linked, unsubstituted, EC 2.7.8.12
   24 CDPglycerol + Diglucosyl-1,2 distearoylglycerol ⇌ 24 CMP + 24 H+ + Stearoyllipoteichoic acid (n=24), linked, unsubstituted  (cytosol)

31. Stearoyl-lipoteichoic acsd synthesis n=24 linked glucose substituted
   Stearoyllipoteichoic acid (n=24), linked, unsubstituted + 24 UDPglucose ⇌ 24 H+ + Stearoyllipoteichoic acid (n=24), linked, glucose substituted + 24 UDP  (cytosol)

32. Stearoyl-lipoteichoic acid synthesis n=24 unlinked D-alanine substituted
   24 D-alanine + 24 ATP + Stearoyllipoteichoic acid (n=24), linked, unsubstituted → 24 AMP + 24 H2O + 24 Diphosphate + Stearoyllipoteichoic acid (n=24), linked, D-alanine substituted  (cytosol)

33. stearoyl-lipoteichoic acid synthesis (n=24), linked, N-acetylglucosamine substituted, EC 2.7.8.-
   Stearoyllipoteichoic acid (n=24), linked, unsubstituted + 24 UDP-N-acetyl-alpha-D-glucosamine(2-) ⇌ 24 H+ + Stearoyllipoteichoic acid (n=24), linked, N-acetyl-D-glucosamine + 24 UDP  (cytosol)
   Genes: HMPREF0168_RS06480

34. DTDP-4-Dehydrorhamnose 3, 5-Epimerase, EC 5.1.3.13
   dTDP-4-dehydro-6-deoxy-alpha-D-glucose(2-) → dTDP-4-dehydro-6-deoxy-L-mannose(2-)  (cytosol)
   Genes: HMPREF0168_RS00430

35. anteisoheptadecanoyl-lipoteichoic acid synthesis (n=24), linked, unsubstituted, EC 2.7.8.12
   24 CDPglycerol + Diglucosyl-1,2 dianteisoheptadecanoylglycerol ⇌ Anteisoheptadecanoyllipoteichoic acid (n=24), linked, unsubstituted + 24 CMP + 24 H+  (cytosol)

36. Anteisoheptadecanoyl-lipoteichoic acid synthesis n=24 linked glucose substituted
   Anteisoheptadecanoyllipoteichoic acid (n=24), linked, unsubstituted + 24 UDPglucose ⇌ Anteisoheptadecanoyllipoteichoic acid (n=24), linked, glucose substituted + 24 H+ + 24 UDP  (cytosol)

37. Anteisoheptadecanoyl-lipoteichoic acid synthesis n=24 unlinked D-alanine substituted
   Anteisoheptadecanoyllipoteichoic acid (n=24), linked, unsubstituted + 24 D-alanine + 24 ATP → Anteisoheptadecanoyllipoteichoic acid (n=24), linked, D-alanine substituted + 24 AMP + 24 H2O + 24 Diphosphate  (cytosol)

38. anteisoheptadecanoyl-lipoteichoic acid synthesis (n=24), linked, N-acetylglucosamine substituted, EC 2.7.8.-
   Anteisoheptadecanoyllipoteichoic acid (n=24), linked, unsubstituted + 24 UDP-N-acetyl-alpha-D-glucosamine(2-) ⇌ Anteisoheptadecanoyllipoteichoic acid (n=24), linked, N-acetyl-D-glucosamine + 24 H+ + 24 UDP  (cytosol)
   Genes: HMPREF0168_RS06480

39. myristoyl-lipoteichoic acid synthesis (n=24), linked, N-acetylglucosamine substituted, EC 2.7.8.-
   Myristoyllipoteichoic acid (n=24), linked, unsubstituted + 24 UDP-N-acetyl-alpha-D-glucosamine(2-) ⇌ 24 H+ + Myristoyllipoteichoic acid (n=24), linked, N-acetyl-D-glucosamine + 24 UDP  (cytosol)
   Genes: HMPREF0168_RS06480

40. palmitoyl-lipoteichoic acid synthesis (n=24), linked, N-acetylglucosamine substituted, EC 2.7.8.-
   Palmitoyllipoteichoic acid (n=24), linked, unsubstituted + 24 UDP-N-acetyl-alpha-D-glucosamine(2-) ⇌ 24 H+ + Palmitoyllipoteichoic acid (n=24), linked, N-acetyl-D-glucosamine + 24 UDP  (cytosol)
   Genes: HMPREF0168_RS06480

41. anteisopentadecanoyl-lipoteichoic acid synthesis (n=24), linked, N-acetylglucosamine substituted, EC 2.7.8.-
   Anteisopentadecanoyllipoteichoic acid (n=24), linked, unsubstituted + 24 UDP-N-acetyl-alpha-D-glucosamine(2-) ⇌ Anteisopentadecanoyllipoteichoic acid (n=24), linked, N-acetyl-D-glucosamine + 24 H+ + 24 UDP  (cytosol)
   Genes: HMPREF0168_RS06480

42. isotetradecanoyl-lipoteichoic acid synthesis (n=24), linked, N-acetylglucosamine substituted, EC 2.7.8.-
   Isotetradecanoyllipoteichoic acid (n=24), linked, unsubstituted + 24 UDP-N-acetyl-alpha-D-glucosamine(2-) ⇌ 24 H+ + Isotetradecanoyllipoteichoic acid (n=24), linked, N-acetyl-D-glucosamine + 24 UDP  (cytosol)
   Genes: HMPREF0168_RS06480

43. isopentadecanoyl-lipoteichoic acid synthesis (n=24), linked, N-acetylglucosamine substituted, EC 2.7.8.-
   Isopentadecanoyllipoteichoic acid (n=24), linked, unsubstituted + 24 UDP-N-acetyl-alpha-D-glucosamine(2-) ⇌ 24 H+ + Isopentadecanoyllipoteichoic acid (n=24), linked, N-acetyl-D-glucosamine + 24 UDP  (cytosol)
   Genes: HMPREF0168_RS06480

44. isohexadecanoyl-lipoteichoic acid synthesis (n=24), linked, N-acetylglucosamine substituted, EC 2.7.8.-
   Isohexadecanoyllipoteichoic acid (n=24), linked, unsubstituted + 24 UDP-N-acetyl-alpha-D-glucosamine(2-) ⇌ 24 H+ + Isohexadecanoyllipoteichoic acid (n=24), linked, N-acetyl-D-glucosamine + 24 UDP  (cytosol)
   Genes: HMPREF0168_RS06480

45. UDP-N-acetylenolpyruvoylglucosamine reductase, EC 1.1.1.158
   H+ + NADPH + UDP-N-acetyl-3-O-(1-carboxyvinyl)-D-glucosamine → NADP+ + UDP-N-acetylmuramate  (cytosol)
   Genes: HMPREF0168_RS07375 or WP_003842654.1

46. UDP-N-acetylmuramoyl-L-alanine synthetase, EC 6.3.2.8
   L-alanine + ATP + UDP-N-acetylmuramate → ADP + H+ + phosphate + UDP-N-acetylmuramoyl-L-alanine  (cytosol)
   Genes: HMPREF0168_RS01770

47. UDP-N-acetylmuramoyl-L-alanyl-D-glutamate synthetase, EC 6.3.2.9
   ATP + D-Glutamate + UDP-N-acetylmuramoyl-L-alanine → ADP + H+ + phosphate + UDP-N-acetylmuramoyl-L-alanyl-D-glutamate  (cytosol)
   Genes: HMPREF0168_RS01755 or WP_034255635.1

48. UDP-N-acetylmuramoyl-L-alanyl-D-glutamate:L-lysine ligase
   ATP + L-lysine + UDP-N-acetylmuramoyl-L-alanyl-D-glutamate ⇌ ADP + H+ + phosphate + UDP-N-acetylmuramoyl-L-alanyl-alpha-D-glutamyl-L-lysine  (cytosol)
   Genes: WP_003842661.1 or HMPREF0168_RS07420

49. UDP-N-acetylmuramoyl-L-alanyl-D-glutamyl-meso-2,6-diaminopimelate synthetase, EC 6.3.2.13
   meso-2,6-Diaminoheptanedioate + ATP + UDP-N-acetylmuramoyl-L-alanyl-D-glutamate → ADP + H+ + phosphate + UDP-N-acetylmuramoyl-L-alanyl-D-gamma-glutamyl-meso-2,6-diaminopimelate  (cytosol)
   Genes: WP_003841396.1 or HMPREF0168_RS01740 or WP_003841394.1

50. UDP-N-acetylmuramoyl-L-alanyl-D-glutamyl-meso-2,6-diaminopimeloyl-D-alanyl-D-alanine synthetase, EC 6.3.2.15
   D-Alanyl-D-alanine + ATP + UDP-N-acetylmuramoyl-L-alanyl-D-gamma-glutamyl-meso-2,6-diaminopimelate → ADP + H+ + phosphate + UDP-N-acetylmuramoyl-L-alanyl-D-glutamyl-meso-2,6-diaminopimeloyl-D-alanyl-D-alanine  (cytosol)

51. Undecaprenyl diphosphate synthase, EC 2.5.1.31
   Farnesyl diphosphate + 8 Isopentenyl diphosphate → 8 Diphosphate + Undecaprenyl diphosphate  (cytosol)

Subsystem: Cell wall biosynthesis